Pathway: Glycolysis / Gluconeogenesis - Synechococcus sp. PCC 6312
KEGG pathway syne00010
Organism: Synechococcus sp. PCC 6312 (Prokaryotes > Bacteria > Cyanobacteriota > Synechococcus)
Genes are placed on KEGG's reference pathway by orthology. The organism may not use every step.
Class: Metabolism > Carbohydrate metabolism

Glycolysis is the process of converting glucose into pyruvate and generating small amounts of ATP (energy) and NADH (reducing power). It is a central pathway that produces important precursor metabolites: six-carbon compounds of glucose-6P and fructose-6P and three-carbon compounds of glycerone-P, glyceraldehyde-3P, glycerate-3P, phosphoenolpyruvate, and pyruvate. Acetyl-CoA, another important precursor metabolite, is produced by oxidative decarboxylation of pyruvate. When the enzyme genes of this pathway are examined in completely sequenced genomes, the reaction steps of three-carbon compounds from glycerone-P to pyruvate form a conserved core module, which is found in almost all organisms and which sometimes contains operon structures in bacterial genomes. Gluconeogenesis is a synthesis pathway of glucose from noncarbohydrate precursors. It is essentially a reversal of glycolysis with minor variations of alternative paths.

Glycolysis (Embden-Meyerhof pathway), glucose => pyruvate (module M00001, complete in this genome):
1) alpha-D-Glucose => alpha-D-Glucose 6-phosphate. ATP + alpha-D-Glucose <=> ADP + alpha-D-Glucose 6-phosphate (R01786, EC 2.7.1.2). Catalysed by glucokinase: Syn6312_3318.
2) alpha-D-Glucose 6-phosphate <=> D-Fructose 6-phosphate (R13199, EC 5.3.1.9). Catalysed by glucose-6-phosphate isomerase: Syn6312_0183.
3) D-Fructose 6-phosphate => D-Fructose 1,6-bisphosphate. ATP + D-Fructose 6-phosphate <=> ADP + D-Fructose 1,6-bisphosphate (R00756, EC 2.7.1.11). Catalysed by ATP-dependent phosphofructokinase / diphosphate-dependent phosphofructokinase: Syn6312_0585.
4) D-Fructose 1,6-bisphosphate <=> Glycerone phosphate + D-Glyceraldehyde 3-phosphate (R01068, EC 4.1.2.13). Catalysed by fructose-bisphosphate aldolase, class II: Syn6312_0605.
5) Glycerone phosphate <=> D-Glyceraldehyde 3-phosphate. D-Glyceraldehyde 3-phosphate <=> Glycerone phosphate (R01015, EC 5.3.1.1). Catalysed by triosephosphate isomerase (TIM): Syn6312_2433.
6) D-Glyceraldehyde 3-phosphate <=> 3-Phospho-D-glyceroyl phosphate. D-Glyceraldehyde 3-phosphate + Orthophosphate + NAD+ <=> 3-Phospho-D-glyceroyl phosphate + NADH + H+ (R01061, EC 1.2.1.12, 1.2.1.59). Catalysed by glyceraldehyde 3-phosphate dehydrogenase (phosphorylating): Syn6312_2116; glyceraldehyde-3-phosphate dehydrogenase (NAD(P)+) (phosphorylating): Syn6312_3152. Alternatively: D-Glyceraldehyde 3-phosphate + Orthophosphate + NADP+ <=> 3-Phospho-D-glyceroyl phosphate + NADPH + H+ (R01063, EC 1.2.1.59). Catalysed by glyceraldehyde-3-phosphate dehydrogenase (NAD(P)+) (phosphorylating): Syn6312_3152.
7) 3-Phospho-D-glyceroyl phosphate <=> 3-Phospho-D-glycerate. ATP + 3-Phospho-D-glycerate <=> ADP + 3-Phospho-D-glyceroyl phosphate (R01512, EC 2.7.2.3). Catalysed by phosphoglycerate kinase: Syn6312_2160.
8) 3-Phospho-D-glycerate <=> 2-Phospho-D-glycerate. 2-Phospho-D-glycerate <=> 3-Phospho-D-glycerate (R01518, EC 5.4.2.12). Catalysed by 2,3-bisphosphoglycerate-independent phosphoglycerate mutase: Syn6312_3623.
9) 2-Phospho-D-glycerate <=> Phosphoenolpyruvate. 2-Phospho-D-glycerate <=> Phosphoenolpyruvate + H2O (R00658, EC 4.2.1.11). Catalysed by enolase 1/2/3: Syn6312_2409.
10) Phosphoenolpyruvate => Pyruvate. ATP + Pyruvate <=> ADP + Phosphoenolpyruvate (R00200, EC 2.7.1.40). Catalysed by pyruvate kinase: Syn6312_2113.

Pyruvate oxidation, pyruvate => acetyl-CoA (module M00307, complete in this genome):
1) Pyruvate + Thiamin diphosphate => 2-(alpha-Hydroxyethyl)thiamine diphosphate. Pyruvate + Thiamin diphosphate <=> 2-(alpha-Hydroxyethyl)thiamine diphosphate + CO2 (R00014, EC 1.2.4.1). Catalysed by pyruvate dehydrogenase E1 component subunit alpha: Syn6312_1467; pyruvate dehydrogenase E1 component subunit beta: Syn6312_0124.
2) 2-(alpha-Hydroxyethyl)thiamine diphosphate + Enzyme N6-(lipoyl)lysine <=> [Dihydrolipoyllysine-residue acetyltransferase] S-acetyldihydrolipoyllysine + Thiamin diphosphate (R03270, EC 1.2.4.1). Catalysed by pyruvate dehydrogenase E1 component subunit alpha: Syn6312_1467; pyruvate dehydrogenase E1 component subunit beta: Syn6312_0124.
3) [Dihydrolipoyllysine-residue acetyltransferase] S-acetyldihydrolipoyllysine <=> Acetyl-CoA + Enzyme N6-(dihydrolipoyl)lysine. Acetyl-CoA + Enzyme N6-(dihydrolipoyl)lysine <=> CoA + [Dihydrolipoyllysine-residue acetyltransferase] S-acetyldihydrolipoyllysine (R02569, EC 2.3.1.12). Catalysed by pyruvate dehydrogenase E2 component (dihydrolipoyllysine-residue acetyltransferase): Syn6312_2351.
* Alternative to steps 1-3: Pyruvate => Acetyl-CoA. Pyruvate + CoA + NAD+ <=> Acetyl-CoA + CO2 + NADH + H+ (R00209, EC 1.2.1.104). Catalysed by pyruvate dehydrogenase E1 component subunit alpha: Syn6312_1467; pyruvate dehydrogenase E1 component subunit beta: Syn6312_0124; dihydrolipoyl dehydrogenase: Syn6312_2283; pyruvate dehydrogenase E2 component (dihydrolipoyllysine-residue acetyltransferase): Syn6312_2351.
4) Enzyme N6-(dihydrolipoyl)lysine <=> Enzyme N6-(lipoyl)lysine. Enzyme N6-(dihydrolipoyl)lysine + NAD+ <=> Enzyme N6-(lipoyl)lysine + NADH + H+ (R07618, EC 1.8.1.4). Catalysed by dihydrolipoyl dehydrogenase: Syn6312_2283.

Further reactions:
* D-Fructose 1,6-bisphosphate => D-Fructose 6-phosphate. D-Fructose 1,6-bisphosphate + H2O <=> D-Fructose 6-phosphate + Orthophosphate (R00762, EC 3.1.3.11). Catalysed by fructose-1,6-bisphosphatase I: Syn6312_2939; fructose-1,6-bisphosphatase II / sedoheptulose-1,7-bisphosphatase: Syn6312_0968.
* beta-D-Glucose => beta-D-Glucose 6-phosphate. ATP + beta-D-Glucose <=> ADP + beta-D-Glucose 6-phosphate (R01600, EC 2.7.1.2). Catalysed by glucokinase: Syn6312_3318.
* alpha-D-Glucose 6-phosphate <=> beta-D-Glucose 6-phosphate (R02739, EC 5.3.1.9). Catalysed by glucose-6-phosphate isomerase: Syn6312_0183.
* alpha-D-Glucose 6-phosphate <=> beta-D-Fructose 6-phosphate (R02740, EC 5.3.1.9). Catalysed by glucose-6-phosphate isomerase: Syn6312_0183.
* D-Fructose 6-phosphate <=> D-Fructose 1,6-bisphosphate. Diphosphate + D-Fructose 6-phosphate <=> Orthophosphate + D-Fructose 1,6-bisphosphate (R00764, EC 2.7.1.90). Catalysed by ATP-dependent phosphofructokinase / diphosphate-dependent phosphofructokinase: Syn6312_0585.
* Pyruvate <=> Phosphoenolpyruvate. ATP + Pyruvate + H2O <=> AMP + Phosphoenolpyruvate + Orthophosphate (R00199, EC 2.7.9.2). Catalysed by pyruvate, water dikinase: Syn6312_3435, Syn6312_2968, Syn6312_1595.
* Acetate => Acetyl-CoA. ATP + Acetate + CoA <=> AMP + Diphosphate + Acetyl-CoA (R00235, EC 6.2.1.1). Catalysed by acetyl-CoA synthetase: Syn6312_2464.
* Ethanol <=> Acetaldehyde. Ethanol + NADP+ <=> Acetaldehyde + NADPH + H+ (R00746, EC 1.1.1.2). Catalysed by alcohol/geraniol dehydrogenase (NADP+): Syn6312_2029.
* D-Glucose 1-phosphate <=> alpha-D-Glucose 6-phosphate (R00959, EC 5.4.2.2). Catalysed by phosphoglucomutase: Syn6312_2236.

Compounds on the reference map, across all species:
Pyruvate; Acetyl-CoA; D-Glucose; Acetate; Oxaloacetate; Thiamin diphosphate; Phosphoenolpyruvate; Acetaldehyde; D-Fructose 6-phosphate; D-Glucose 1-phosphate; Glycerone phosphate; D-Glyceraldehyde 3-phosphate; (S)-Lactate; 3-Phospho-D-glycerate; beta-D-Glucose; 3-Phospho-D-glyceroyl phosphate; alpha-D-Glucose; D-Fructose 1,6-bisphosphate; Ethanol; 2-Phospho-D-glycerate; alpha-D-Glucose 6-phosphate; 2,3-Bisphospho-D-glycerate; beta-D-Glucose 6-phosphate; Salicin; 2-(alpha-Hydroxyethyl)thiamine diphosphate; Arbutin; Arbutin 6-phosphate; Salicin 6-phosphate; Enzyme N6-(lipoyl)lysine; Enzyme N6-(dihydrolipoyl)lysine; [Dihydrolipoyllysine-residue acetyltransferase] S-acetyldihydrolipoyllysine

Modules complete in this genome:
* Glycolysis, core module involving three-carbon compounds (M00002)
* Glycolysis (Embden-Meyerhof pathway), glucose => pyruvate (M00001)
* Pyruvate oxidation, pyruvate => acetyl-CoA (M00307)

Related pathways:
* Citrate cycle (TCA cycle); Pentose phosphate pathway; Starch and sucrose metabolism; Pyruvate metabolism; Propanoate metabolism; Carbon fixation by Calvin cycle
